Transport, extracellular in Bradyrhizobium japonicum
Subsystem of Bradyrhizobium japonicum (jmcamza/biotech-strains-gems), a genome-scale metabolic model of Bradyrhizobium japonicum. It holds 36 reactions and 24 genes.
The model file names no subsystems; reactions are grouped by the subsystem or pathway that their identifiers have in BiGG, VMH, KEGG or MetaCyc, so a group may be only a fragment of its pathway.

- Acetaldehyde [extracellular space] ⇌ Acetaldehyde [cytosol]. Acetaldehyde reversible transport, spontaneous (no gene).
- 2-Oxoglutarate [extracellular space] + H+ [extracellular space] ⇌ 2-Oxoglutarate [cytosol] + H+ [cytosol]. 2 oxoglutarate reversible transport via symport, encoded by WP_014498414.1.
- L-Aspartate [extracellular space] + 2 H+ [extracellular space] → L-Aspartate [cytosol] + 2 H+ [cytosol]. Aspartate transport via proton symport (2 H), encoded by WP_028169552.1.
- Benzoate [extracellular space] ⇌ Benzoate [cytosol]. Benzoate transport (diffusion), spontaneous (no gene).
- CO2 [extracellular space] ⇌ CO2 [cytosol]. CO2 transporter via diffusion, spontaneous (no gene).
- Deoxyadenosine [extracellular space] + H+ [extracellular space] → Deoxyadenosine [cytosol] + H+ [cytosol]. Deoxyadenosine transport in via proton symport, encoded by WP_014494244.1.
- Deoxycytidine [extracellular space] + H+ [extracellular space] → Deoxycytidine [cytosol] + H+ [cytosol]. Deoxycytidine transport in via proton symport, encoded by WP_014494244.1.
- H+ [extracellular space] + D-Lactate [extracellular space] ⇌ H+ [cytosol] + D-Lactate [cytosol]. D lactate transport via proton symport, encoded by WP_014491910.1 or WP_014497172.1.
- ATP [cytosol] + H2O [cytosol] + Deoxyribose [extracellular space] → ADP [cytosol] + H+ [cytosol] + Phosphate [cytosol] + Deoxyribose [cytosol]. Deoxyribose transport via ABC system, no gene assigned.
- Deoxyuridine [extracellular space] + H+ [extracellular space] → Deoxyuridine [cytosol] + H+ [cytosol]. Deoxyuridine transport in via proton symport, encoded by WP_014494244.1.
- Fumarate [extracellular space] + 2 H+ [extracellular space] → Fumarate [cytosol] + 2 H+ [cytosol]. Fumarate transport via proton symport (2 H), encoded by WP_028169552.1.
- D-Glyceraldehyde [extracellular space] ⇌ D-Glyceraldehyde [cytosol]. Glyceraldehyde facilitated diffusion, encoded by WP_014493601.1.
- Glycolate [extracellular space] + H+ [extracellular space] ⇌ Glycolate [cytosol] + H+ [cytosol]. Glycolate transport via proton symport, reversible, encoded by WP_014491910.1.
- Glycerol [cytosol] ⇌ Glycerol [extracellular space]. Glycerol transport via channel, encoded by WP_014493601.1.
- Guanine [extracellular space] ⇌ Guanine [cytosol]. Guanine transport, no gene assigned.
- H2O [extracellular space] ⇌ H2O [cytosol]. H2O transport via diffusion, encoded by WP_014492443.1 or WP_014493601.1 (can also be spontaneous).
- Hydrogen sulfide [extracellular space] ⇌ Hydrogen sulfide [cytosol]. H2St, spontaneous (no gene).
- H+ [extracellular space] + Potassium [extracellular space] → H+ [cytosol] + Potassium [cytosol]. Potassium reversible transport  via proton symport, encoded by WP_014493136.1 or WP_014497237.1.
- H+ [extracellular space] + L-Lactate [extracellular space] ⇌ H+ [cytosol] + L-Lactate [cytosol]. L lactate reversible transport via proton symport, encoded by WP_014491910.1 or WP_014494213.1.
- 2 H+ [extracellular space] + L-Malate [extracellular space] → 2 H+ [cytosol] + L-Malate [cytosol]. Malate transport via proton symport (2 H), encoded by WP_028169552.1.
- ATP [cytosol] + H2O [cytosol] + Maltotetraose [extracellular space] → ADP [cytosol] + H+ [cytosol] + Maltotetraose [cytosol] + Phosphate [cytosol]. Maltotetraose transport via ABC system (EC 3.6.3), encoded by WP_014495210.1 and QIH94_RS26140 and WP_014496443.1.
- Sodium [cytosol] + H+ [extracellular space] → H+ [cytosol] + Sodium [extracellular space]. Sodium proton antiporter  HNA is 11, encoded by WP_014492438.1 or WP_028170381.1 or WP_080769306.1.
- Ammonium [extracellular space] ⇌ Ammonium [cytosol]. Ammonia reversible transport, encoded by WP_028169697.1 (can also be spontaneous).
- Nitric oxide [extracellular space] ⇌ Nitric oxide [cytosol]. NO transport (diffusion), no gene assigned.
- O2 [extracellular space] ⇌ O2 [cytosol]. O2 transport  diffusion, spontaneous (no gene).
- H+ [extracellular space] + Phosphate [extracellular space] ⇌ H+ [cytosol] + Phosphate [cytosol]. Phosphate reversible transport via symport, encoded by WP_014496801.1.
- H+ [extracellular space] + L-Proline [extracellular space] ⇌ H+ [cytosol] + L-Proline [cytosol]. L proline reversible transport via proton symport, encoded by WP_014493949.1 or WP_014494471.1.
- Ornithine [cytosol] + Putrescine [extracellular space] ⇌ Putrescine [cytosol] + Ornithine [extracellular space]. Putrescine/ornithine antiporter, encoded by WP_014494339.1.
- H+ [extracellular space] + Pyruvate [extracellular space] ⇌ H+ [cytosol] + Pyruvate [cytosol]. Pyruvate transport in via proton symport, encoded by WP_014494213.1.
- 2 Sodium [extracellular space] + Sulfate [extracellular space] → 2 Sodium [cytosol] + Sulfate [cytosol]. SO4t4 2, encoded by WP_014493406.1.
- Spermidine [cytosol] + H+ [extracellular space] → H+ [cytosol] + Spermidine [extracellular space]. Spermidine transport out via proton antiport, encoded by WP_014495836.1.
- Urea [extracellular space] ⇌ Urea [cytosol]. Urea transport via facilitate diffusion, encoded by WP_014493601.1.
- H+ [extracellular space] + Uridine [extracellular space] → H+ [cytosol] + Uridine [cytosol]. Uridine transport in via proton symport, encoded by WP_014494244.1.
- Succinate [cytosol] + Citrate [extracellular space] → Citrate [cytosol] + Succinate [extracellular space]. Citrate transport via succinate antiport, encoded by WP_014495323.1.
- 2 H+ [extracellular space] + Succinate [extracellular space] → 2 H+ [cytosol] + Succinate [cytosol]. Succinate transport via proton symport (2 H), encoded by WP_028169552.1.
- H+ [extracellular space] + Succinate [extracellular space] ⇌ H+ [cytosol] + Succinate [cytosol]. Succinate transport via proton symport, encoded by WP_028169552.1.